Tyrosine metabolism in Streptococcus agalactiae GB00654
Subsystem of AGORA2 Streptococcus agalactiae GB00654, a genome-scale metabolic model of Streptococcus agalactiae GB00654, version 2.01. It holds 3 reactions and 7 genes.

1. 3, 4-Dihydroxyphenylethyleneglycol:NAD+ Oxidoreductase, EC 1.1.1.1
   3,4-Dihydroxymandelaldehyde + H+ + NADH <=> 3,4-Dihydroxyphenylethyleneglycol + NAD+  (cytosol)
   Genes: QOR44_RS07990 or SAG0337_RS118555 or SAG0337_RS118550

2. ATP:[protein]-L-tyrosine O-phosphotransferase (receptor-type)
   ATP + H+ + Protein tyrosine <=> Protein Tyrosine Phosphate + ADP  (cytosol)
   Genes: WP_000162290.1 or WP_000620978.1

3. Tyrosine Transaminase, EC 2.6.1.1, 2.6.1.5, 2.6.1.57, 2.6.1.9
   2-Oxoglutarate + L-tyrosine <=> 3-(4-hydroxyphenyl)pyruvate + L-glutamate  (cytosol)
   Genes: 1154928.3.434_18.peg or 1154928.3.6_21.peg